Cardiolipin Biosynthesis CL(18:1(11Z)/18:1(9Z)/22:6(4Z,7Z,10Z,13Z,16Z,19Z)/18:1(11Z)) (SMP0078863, PW079879)

Organism: Bos taurus
Category: Metabolite Pathway / Metabolic
Propagated by homology from SMP0028665

Reactions and transport
1. NADH + Dihydroxyacetone phosphate + Hydrogen Ion => NAD + Glycerol 3-phosphate; enzyme: Glycerol-3-phosphate dehydrogenase [NAD(+)], cytoplasmic (GPD1)
2. Glycerol 3-phosphate + cis-Vaccenoyl-CoA => Coenzyme A + LPA(18:1(11Z)/0:0); enzyme: Dihydroxyacetone phosphate acyltransferase (GNPAT)
3. Oleoyl-CoA + LPA(18:1(11Z)/0:0) => Coenzyme A + PA(18:1(11Z)/18:1(9Z)); enzyme: 1-acyl-sn-glycerol-3-phosphate acyltransferase delta (AGPAT4)
4. Transport: PA(18:1(11Z)/18:1(9Z)) [Mitochondrial Outer Membrane] => PA(18:1(11Z)/18:1(9Z)) [Mitochondrial Inner Membrane]
5. Cytidine triphosphate + PA(18:1(11Z)/18:1(9Z)) => CDP-DG(18:1(11Z)/18:1(9Z)) + Pyrophosphate; enzyme: Phosphatidate cytidylyltransferase 2 (CDS2); EC 2.7.7.41
6. CDP-DG(18:1(11Z)/18:1(9Z)) + Glycerol 3-phosphate => Cytidine monophosphate + PGP(18:1(11Z)/18:1(9Z)); enzyme: CDP-diacylglycerol--glycerol-3-phosphate 3-phosphatidyltransferase, mitochondrial (PGS1); EC 2.7.8.5
7. PGP(18:1(11Z)/18:1(9Z)) + Water => PG(18:1(11Z)/18:1(9Z)) + Phosphate; enzyme: Protein tyrosine phosphatase, mitochondrial 1 (PTPMT1)
8. CDP-DG(22:6(4Z,7Z,10Z,13Z,16Z,19Z)/18:1(11Z)) + PG(18:1(11Z)/18:1(9Z)) => Cytidine monophosphate + CL(18:1(11Z)/18:1(9Z)/22:6(4Z,7Z,10Z,13Z,16Z,19Z)/18:1(11Z)); enzyme: CRLS1 protein (CRLS1)

Linked pathways
Glycolysis via Dihydroxyacetone phosphate

Proteins
Glycerol-3-phosphate dehydrogenase [NAD(+)], cytoplasmic (GPD1, Q5EA88); Phosphatidate cytidylyltransferase 2 (CDS2, A0JNC1); Dihydroxyacetone phosphate acyltransferase (GNPAT, A4IF87); CDP-diacylglycerol--glycerol-3-phosphate 3-phosphatidyltransferase, mitochondrial (PGS1, Q2KJ28); CRLS1 protein (CRLS1, A5PJS7); Protein tyrosine phosphatase, mitochondrial 1 (PTPMT1, Q2NKZ7); 1-acyl-sn-glycerol-3-phosphate acyltransferase delta (AGPAT4, Q5E9R2)

Metabolites
CDP-DG(18:1(11Z)/18:1(9Z)); CDP-DG(22:6(4Z,7Z,10Z,13Z,16Z,19Z)/18:1(11Z)); CL(18:1(11Z)/18:1(9Z)/22:6(4Z,7Z,10Z,13Z,16Z,19Z)/18:1(11Z)); Coenzyme A; Cytidine monophosphate; Cytidine triphosphate; Dihydroxyacetone phosphate; Glycerol 3-phosphate; Hydrogen Ion; LPA(18:1(11Z)/0:0); NAD; NADH; Oleoyl-CoA; PA(18:1(11Z)/18:1(9Z)); PG(18:1(11Z)/18:1(9Z)); PGP(18:1(11Z)/18:1(9Z)); Phosphate; Pyrophosphate; Water; cis-Vaccenoyl-CoA

Description
Cardiolipin (CL) is an important component of the inner mitochondrial membrane where it constitutes about 20% of the total lipid composition. It is essential for the optimal function of numerous enzymes that are involved in mitochondrial energy metabolism. (Wikipedia) Cardiolipin biosynthesis occurs mainly in the mitochondria, but there also exists an alternative synthesis route for CDP-diacylglycerol that takes place in the endoplasmic reticulum. This second route may supplement this pathway. All membrane-localized enzymes are coloured dark green in the image. First, dihydroxyacetone phosphate (or glycerone phosphate) from glycolysis is used by the cytosolic enzyme glycerol-3-phosphate dehydrogenase [NAD(+)] to synthesize sn-glycerol 3-phosphate. Second, the mitochondrial outer membrane enzyme glycerol-3-phosphate acyltransferase esterifies an acyl-group to the sn-1 position of sn-glycerol 3-phosphate to form 1-acyl-sn-glycerol 3-phosphate (lysophosphatidic acid or LPA). Third, the enzyme 1-acyl-sn-glycerol-3-phosphate acyltransferase converts LPA into phosphatidic acid (PA or 1,2-diacyl-sn-glycerol 3-phosphate) by esterifying an acyl-group to the sn-2 position of the glycerol backbone. PA is then transferred to the inner mitochondrial membrane to continue cardiolipin synthesis. Fourth, magnesium-dependent phosphatidate cytidylyltransferase catalyzes the conversion of PA into CDP-diacylglycerol. Fifth, CDP-diacylglycerol--glycerol-3-phosphate 3-phosphatidyltransferase synthesizes phosphatidylglycerophosphate (PGP). Sixth, phosphatidylglycerophosphatase and protein-tyrosine phosphatase dephosphorylates PGP to form phosphatidylglycerol (PG). Last, cardiolipin synthase catalyzes the synthesis of cardiolipin by transferring a phosphatidyl group from a second CDP-diacylglycerol to PG. It requires a divalent metal cation cofactor.

References
PMID 22409430, PMID 16305752, PMID 19393038